Tyrosine metabolism in Campylobacter coli 1948
Subsystem of AGORA2 Campylobacter coli 1948, a genome-scale metabolic model of Campylobacter coli 1948, version 2.01. It holds 6 reactions and 9 genes.

reaction | equation | compartment | EC | gene rule | PMID
34DHOXPEGOX: 3, 4-Dihydroxyphenylethyleneglycol:NAD+ Oxidoreductase | 3,4-Dihydroxymandelaldehyde + H+ + NADH <-> 3,4-Dihydroxyphenylethyleneglycol + NAD+ | cytosol | 1.1.1.1 | WP_002788731.1 or CCO61_RS04410 | -
L_AROND: Arogenate dehydrogenase (NAD+) | L-Arogenate + NAD+ <-> CO2 + NADH + L-tyrosine | cytosol | 1.3.1.43 | 887296.3.1213_24.peg | -
2IMZS: 2-iminoacetate synthase | S-Adenosyl-L-methionine + NADPH + L-tyrosine <-> 5-Deoxyadenosine + H+ + Iminoglycine + L-methionine + NADP+ + p-Cresol | cytosol | - | 887296.3.232.peg | -
TYRTA: Tyrosine Transaminase | 2-Oxoglutarate + L-tyrosine <-> 3-(4-hydroxyphenyl)pyruvate + L-glutamate | cytosol | 2.6.1.1, 2.6.1.5, 2.6.1.57, 2.6.1.9 | 887296.3.1125_21.peg or 887296.3.1357_17_20.peg or 887296.3.1357_17_20.peg or 887296.3.211_21.peg | -
PPND: prephenate dehydrogenase | NAD+ + Prephenate -> 3-(4-hydroxyphenyl)pyruvate + CO2 + NADH | cytosol | 1.3.1.12 | 887296.3.1213_24.peg | -
PPND2: PrephenateNADP+ oxidoreductase(decarboxylating) | NADP+ + Prephenate -> 3-(4-hydroxyphenyl)pyruvate + CO2 + NADPH | cytosol | 1.3.1.13 | CCO61_RS02405 or WP_002780118.1 | -